One subsystem of AGORA2 Streptococcus sanguinis SK160, a genome-scale metabolic model of Streptococcus sanguinis SK160, version 2.01: 12 reactions and 20 genes.

reaction | equation | compartment | EC | gene rule | PMID
ATP:erythritol 4-phosphotransferase | ATP + Erythritol ⇌ ADP + D-Erythritol 4-phosphate | cytosol | - | HMPREF9384_RS00110 or WP_002913179.1 | -
Fructose-2, 6-Bisphosphate 2-Phosphatase | beta-D-fructofuranose 2,6-bisphosphate(4-) + H2O → D-Fructose 6-phosphate + phosphate | cytosol | 3.1.3.46 | HMPREF9384_RS02785 | -
Mannose-6-Phosphate Isomerase | D-Mannose 6-phosphate ⇌ D-Fructose 6-phosphate | cytosol | 5.3.1.8 | WP_002912075.1 or HMPREF9384_RS04930 | -
Fucokinase | ATP + L-fucose → ADP + L-Fucose 1-phosphate + H+ | cytosol | 2.7.1.52 | HMPREF9384_RS03500 or WP_002912353.1 | -
Hexokinase (D-Mannose:ATP) | ATP + D-Mannose → ADP + H+ + D-Mannose 6-phosphate | cytosol | 2.7.1.1, 2.7.1.7 | - | -
Alpha-galactosidase (EC 3.2.1.22) | H2O + mannotriose (beta-1,4) ⇌ D-Galactose + Melibiose | cytosol | 3.2.1.22 | HMPREF9384_RS08915 or HMPREF9384_RS03870 or WP_002912286.1 or WP_002911224.1 | -
salicylaldehyde:NAD+ oxidoreductase | H2O + NAD+ + Salicylaldehyde ⇌ 2 H+ + NADH + Salicylic acid, o-Hydroxybenzoic acid | cytosol | - | HMPREF9384_RS02990 or DQM63_RS05785 [WP_002902935.1] | -
xylose isomerase | D-glucose ⇌ D-Fructose | cytosol | 5.3.1.5 | HMPREF9384_RS07590 or WP_032913349.1 | -
Hexokinase (D-Fructose:ATP) | ATP + D-Fructose → ADP + D-Fructose 6-phosphate + H+ | cytosol | 2.7.1.1, 2.7.1.4 | - | -
Ketohexokinase | ATP + D-Fructose → ADP + D-Fructose 1-phosphate + H+ | cytosol | 2.7.1.3 | HMPREF9384_RS03720 | -
D-Fructose 1-Phosphate D-Glyceraldehyde-3-Phosphate-Lyase | D-Fructose 1-phosphate ⇌ Dihydroxyacetone phosphate + D-Glyceraldehyde | cytosol | 4.1.2.13 | HMPREF9384_RS06680 | -
Triokinase | ATP + D-Glyceraldehyde → ADP + Glyceraldehyde 3-phosphate + H+ | cytosol | 2.7.1.28 | HMPREF9384_RS04395 or WP_002912178.1 or HMPREF9384_RS00120 | -

Subsystem: Fructose and mannose metabolism